mitoMAP (conservative Mouse-GEM GPR patch) (james-os/Metabolic-pipeline): genome-scale metabolic model of Mus musculus
File mitoMAMMALmod_conservative.json in the GitHub repository james-os/Metabolic-pipeline.
//vmh.uni.lu). KEGG Ids can be found in the annotation.

The model has 560 reactions, 445 metabolites and 820 genes. Metabolites by compartment: cytosol 200, mitochondrion 175, external 70.

Subsystems (reactions, genes):
- Exchange and demand reactions: 71, 0
- FA synthesis - cytosolic: 32, 9
- Mitochondrial transporters - characterised: 30, 39
- Mitochondrial transporters - uncharacterised: 24, 0
- FA metabolism: 23, 24
- Boundary Conditions - Misc: 19, 0
- Boundary Conditions - Biomarkers: 17, 0
- Cardiolipin synthesis: 12, 23
- Tryptophan Metabolism: 11, 16
- Mitochondrial transport - diffusion / artificial: 11, 0
- Boundary conditions - nonessential amino acids: 11, 0
- TCA cycle: 10, 35
- Haem Synthesis: 10, 17
- Boundary conditions - core: 10, 0
- Glycolysis/gluconeogenesis: 9, 29
- TCA cycle periphery: 9, 22
- Lysine degradation (L-pipecolate pathway): 9, 7
- Boundary conditions - essential amino acids: 9, 0
- Pentose phosphate pathway: 8, 14
- Fatty acid elongation in mitochondria: 7, 4
- Cysteine degradation II: 7, 11
- Folate cytosolic: 7, 10
- Folate mitochondrial: 7, 10
- Alcohol metabolism: 7, 20
- Carnitine shuttle: 6, 28
- Isoleucine degradation: 6, 18
- Valine degradation: 6, 24
- Arginine degradation: 6, 17
- Glycine degradation: 6, 10
- Tyrosine degradation: 6, 12
- Cytosolic misc: 5, 29
- Malate aspartate shuttle: 5, 12
- Leucine degradation: 5, 19
- Propanoate metabolism: 5, 13
- Lysine degradation (saccharopine pathway): 5, 6
- Serine and glycine biosynthesis: 5, 10
- ROS defense: 5, 14
- Boundary conditions - alternative fuels: 5, 0
- Methionine degradation: 4, 10
- Proline synthesis: 4, 5
- Ornithine degradation (cytosolic): 4, 7
- Histidine degradation: 4, 8
- Urea Cycle: 4, 8
- Pyrimidine synthesis: 4, 4
- Glycolysis: 3, 16
- Gluconeogenesis: 3, 8
- Cysteine degradation I: 3, 5
- GABA shunt: 3, 5
- Glycine cleavage system (GCS): 3, 6
- Beta-alanine degradation: 3, 4
- Purine Nucleotide Cycle: 3, 8
- Haem Degradation: 3, 7
- Mitochondrial transport - lipids: 3, 26
- Boundary Conditions - Lipids: 3, 0
- Reductive carboxylation: 2, 4
- Glycerol phosphate shuttle: 2, 6
- Ketone bodies - degradation: 2, 5
- Propanoate synthesis: 2, 7
- Threonine degradation: 2, 4
- Threonine and Methionine degradation: 2, 11
- Methionine and Serine degradation: 2, 4
- Tryptophan / Lysine Metabolism: 2, 9
- Glutamate degradation/synthesis: 2, 3
- Glutamate degradation/synthesis - cytosolic: 2, 2
- Citrulline biosynthesis: 2, 4
- NOS Signalling: 2, 2
- Glutathione degradation: 2, 6
- Glutathione synthesis: 2, 4
- Phenylalanine degradation: 2, 4
- Creatine ATP buffer: 2, 7
- Objective Function - ATP: 1, 0
- Objective Function - Heme: 1, 0
- Objective Function - Lipid synthesis: 1, 0
- Objective Function - Protein Synthesis: 1, 0
- Electron transport chain CI: 1, 93
- Electron transport chain CII: 1, 7
- Electron transport chain CIII: 1, 23
- Electron transport chain CIV: 1, 40
- Electron transport chain CV: 1, 37
- Reductive carboxylation / Acetyl-CoA production for biosynthesis: 1, 2
- FA and ketone body metabolism / Ketogenesis: 1, 2
- Butanoate metabolism: 1, 3
- Ketogenesis: 1, 2
- Ketogenesis / Leucine degradation: 1, 2
- Cysteine degradation III: 1, 2
- Proline degradation: 1, 3
- Proline degradation/synthesis: 1, 1
- Proline / ornithine degradation: 1, 2
- Ornithine degradation: 1, 2
- GABA shunt - transport: 1, 0
- Glutamine synthesis: 1, 2
- Glutamine degradation: 1, 4
- Glutamine degradation - cytosolic: 1, 4
- Serine degradation: 1, 6
- Asparagine synthesis: 1, 2
- Asparagine degradation: 1, 2
- Beta-alanine synthesis: 1, 2
- Acetate production: 1, 2